Purine metabolism in an organism or community that the file does not name
Subsystem of EaedisUSNM41457 (maureencarey/paradigm), a genome-scale metabolic model of an organism or community that the file does not name. It holds 3 reactions and 2 genes.
The model file names no subsystems; reactions are grouped by the subsystem or pathway that their identifiers have in BiGG, VMH, KEGG or MetaCyc, so a group may be only a fragment of its pathway.

reaction | equation | compartment | EC | gene rule | PMID
DYTK2: Adenylate kinase | DTMP + Ttp → DTDP + Tdp | cytosol | - | EDEG_02153-t26_1-p1 | -
NDPK9: Nucleoside diphosphate kinase  ATPIDP | ATP + IDP → ADP + ITP | cytosol | 2.7.4.6 | EDEG_01884-t26_1-p1 | -
TPK1: Adenylate kinase | Trimetaphosphate P3O9 + Ttp → 2 Tdp | cytosol | - | EDEG_02153-t26_1-p1 | -